# Cardiolipin Biosynthesis CL(16:0/16:1(9Z)/18:1(11Z)/18:1(11Z)) (SMP0068527, PW069540)

Organism: Mus musculus
Category: Metabolite Pathway / Metabolic
Propagated by homology from SMP0027078

## Reactions
1. NADH + Dihydroxyacetone phosphate + Hydrogen Ion => NAD + Glycerol 3-phosphate; catalysed by Glycerol-3-phosphate dehydrogenase [NAD(+)], cytoplasmic (Gpd1)
2. Palmityl-CoA + Glycerol 3-phosphate => Coenzyme A + LPA(16:0/0:0); catalysed by Glycerol-3-phosphate acyltransferase 1, mitochondrial (Gpam)
3. LPA(16:0/0:0) + Palmitoleyl-CoA => Coenzyme A + PA(16:0/16:1(9Z)); catalysed by 1-acyl-sn-glycerol-3-phosphate acyltransferase epsilon (Agpat5)
4. Transport: PA(16:0/16:1(9Z)) [Mitochondrial Outer Membrane] => PA(16:0/16:1(9Z)) [Mitochondrial Inner Membrane]
5. Cytidine triphosphate + PA(16:0/16:1(9Z)) => CDP-DG(16:0/16:1(9Z)) + Pyrophosphate; catalysed by Phosphatidate cytidylyltransferase 2 (Cds2); EC 2.7.7.41
6. CDP-DG(16:0/16:1(9Z)) + Glycerol 3-phosphate => PGP(16:0/16:1(9Z)) + Cytidine monophosphate; catalysed by CDP-diacylglycerol--glycerol-3-phosphate 3-phosphatidyltransferase, mitochondrial (Pgs1); EC 2.7.8.5
7. PGP(16:0/16:1(9Z)) + Water => PG(16:0/16:1(9Z)) + Phosphate; catalysed by Phosphatidylglycerophosphatase and protein-tyrosine phosphatase 1 (Ptpmt1)
8. PG(16:0/16:1(9Z)) + CDP-DG(18:1(11Z)/18:1(11Z)) => CL(16:0/16:1(9Z)/18:1(11Z)/18:1(11Z)) + Cytidine monophosphate; catalysed by Cardiolipin synthase (CMP-forming) (Crls1)

## Linked pathways
Glycolysis via Dihydroxyacetone phosphate

## Proteins
Glycerol-3-phosphate acyltransferase 1, mitochondrial (Gpam, Q61586); Phosphatidylglycerophosphatase and protein-tyrosine phosphatase 1 (Ptpmt1, Q66GT5); CDP-diacylglycerol--glycerol-3-phosphate 3-phosphatidyltransferase, mitochondrial (Pgs1, Q8BHF7); Phosphatidate cytidylyltransferase 2 (Cds2, Q99L43); 1-acyl-sn-glycerol-3-phosphate acyltransferase epsilon (Agpat5, Q9D1E8); Cardiolipin synthase (CMP-forming) (Crls1, Q80ZM8); Glycerol-3-phosphate dehydrogenase [NAD(+)], cytoplasmic (Gpd1, P13707)

## Metabolites
CDP-DG(16:0/16:1(9Z)); CDP-DG(18:1(11Z)/18:1(11Z)); CL(16:0/16:1(9Z)/18:1(11Z)/18:1(11Z)); Coenzyme A; Cytidine monophosphate; Cytidine triphosphate; Dihydroxyacetone phosphate; Glycerol 3-phosphate; Hydrogen Ion; LPA(16:0/0:0); NAD; NADH; PA(16:0/16:1(9Z)); PG(16:0/16:1(9Z)); PGP(16:0/16:1(9Z)); Palmitoleyl-CoA; Palmityl-CoA; Phosphate; Pyrophosphate; Water

## Description
Cardiolipin (CL) is an important component of the inner mitochondrial membrane where it constitutes about 20% of the total lipid composition. It is essential for the optimal function of numerous enzymes that are involved in mitochondrial energy metabolism (Wikipedia). Cardiolipin biosynthesis occurs mainly in the mitochondria, but there also exists an alternative synthesis route for CDP-diacylglycerol that takes place in the endoplasmic reticulum. This second route may supplement this pathway. All membrane-localized enzymes are coloured dark green in the image. First, dihydroxyacetone phosphate (or glycerone phosphate) from glycolysis is used by the cytosolic enzyme glycerol-3-phosphate dehydrogenase [NAD(+)] to synthesize sn-glycerol 3-phosphate. Second, the mitochondrial outer membrane enzyme glycerol-3-phosphate acyltransferase esterifies an acyl-group to the sn-1 position of sn-glycerol 3-phosphate to form 1-acyl-sn-glycerol 3-phosphate (lysophosphatidic acid or LPA). Third, the enzyme 1-acyl-sn-glycerol-3-phosphate acyltransferase converts LPA into phosphatidic acid (PA or 1,2-diacyl-sn-glycerol 3-phosphate) by esterifying an acyl-group to the sn-2 position of the glycerol backbone. PA is then transferred to the inner mitochondrial membrane to continue cardiolipin synthesis. Fourth, magnesium-dependent phosphatidate cytidylyltransferase catalyzes the conversion of PA into CDP-diacylglycerol. Fifth, CDP-diacylglycerol--glycerol-3-phosphate 3-phosphatidyltransferase synthesizes phosphatidylglycerophosphate (PGP). Sixth, phosphatidylglycerophosphatase and protein-tyrosine phosphatase dephosphorylates PGP to form phosphatidylglycerol (PG). Last, cardiolipin synthase catalyzes the synthesis of cardiolipin by transferring a phosphatidyl group from a second CDP-diacylglycerol to PG. It requires a divalent metal cation cofactor.

## References
PMID 22409430